AGORA2 Escherichia coli str clone D i14: Terpenoid backbone biosynthesis
Organism: Escherichia coli str clone D i14
16 reactions and 9 genes.

reaction | equation | compartment | EC | gene rule | PMID
1-deoxy-D-xylulose 5-phosphate synthase | Glyceraldehyde 3-phosphate + proton + Pyruvate => Carbon dioxide + 1-deoxy-D-xylulose 5-phosphate | cytosol | 4.1.3.37 | 885275.3.492.peg | -
1-deoxy-D-xylulose reductoisomerase, reversible | 1-deoxy-D-xylulose 5-phosphate + proton + Nicotinamide adenine dinucleotide phosphate - reduced <=> 2-C-methyl-D-erythritol 4-phosphate + Nicotinamide adenine dinucleotide phosphate | cytosol | 1.1.1.267 | I14_RS00935 | -
2-C-methyl-D-erythritol 4-phosphate cytidylyltransferase | 2-C-methyl-D-erythritol 4-phosphate + CTP + proton => 4-(cytidine 5-diphospho)-2-C-methyl-D-erythritol + Diphosphate | cytosol | 2.7.7.60 | I14_RS15050 | -
4-(cytidine 5-diphospho)-2-C-methyl-D-erythritol kinase | 4-(cytidine 5-diphospho)-2-C-methyl-D-erythritol + ATP => 2-phospho-4-(cytidine 5-diphospho)-2-C-methyl-D-erythritol + ADP + proton | cytosol | 2.7.1.148 | I14_RS07425 | -
2-C-methyl-D-erythritol 2,4-cyclodiphosphate synthase | 2-phospho-4-(cytidine 5-diphospho)-2-C-methyl-D-erythritol => 2-C-methyl-D-erythritol 2,4-cyclodiphosphate + CMP | cytosol | 4.6.1.12 | I14_RS15045 | -
2C-methyl-D-erythritol 2,4 cyclodiphosphate dehydratase | 2-C-methyl-D-erythritol 2,4-cyclodiphosphate + Nicotinamide adenine dinucleotide - reduced => 1-hydroxy-2-methyl-2-(E)-butenyl 4-diphosphate + Water + Nicotinamide adenine dinucleotide | cytosol | 1.17.7.1 | I14_RS14040 | -
1-hydroxy-2-methyl-2-(E)-butenyl 4-diphosphate reductase (dmpp) | 1-hydroxy-2-methyl-2-(E)-butenyl 4-diphosphate + proton + Nicotinamide adenine dinucleotide - reduced => Dimethylallyl diphosphate + Water + Nicotinamide adenine dinucleotide | cytosol | 1.17.1.2 | I14_RS00145 | -
4-hydroxy-3-methylbut-2-enyl diphosphate reductase (NADP), reversible | 1-hydroxy-2-methyl-2-(E)-butenyl 4-diphosphate + proton + Nicotinamide adenine dinucleotide phosphate - reduced <=> Dimethylallyl diphosphate + Water + Nicotinamide adenine dinucleotide phosphate | cytosol | 1.17.1.2 | I14_RS00145 | -
1-hydroxy-2-methyl-2-(E)-butenyl 4-diphosphate reductase (ipdp) | 1-hydroxy-2-methyl-2-(E)-butenyl 4-diphosphate + proton + Nicotinamide adenine dinucleotide - reduced => Water + Isopentenyl diphosphate + Nicotinamide adenine dinucleotide | cytosol | 1.17.1.2 | I14_RS00145 | -
geranylgeranyltranstransferase | 2-trans,6-trans,10-trans-geranylgeranyl diphosphate(3-) + Isopentenyl diphosphate => all-trans-Pentaprenyl diphosphate + Diphosphate | cytosol | 2.5.1.81 | I14_RS17920 | -
trans-pentaprenyltranstransferase | Isopentenyl diphosphate + all-trans-Pentaprenyl diphosphate => all-trans-Hexaprenyl diphosphate + Diphosphate | cytosol | 2.5.1.90 | I14_RS17920 | -
trans-hexaprenyltranstransferase | all-trans-Hexaprenyl diphosphate + Isopentenyl diphosphate => all-trans-Heptaprenyl diphosphate + Diphosphate | cytosol | 2.5.1.30 | I14_RS17920 | -
all-trans-Heptaprenyltransferase | all-trans-Heptaprenyl diphosphate + Isopentenyl diphosphate => all-trans-Octaprenyl diphosphate + Diphosphate | cytosol | 2.5.1.90 | I14_RS17920 | -
prenyl transferase | Farnesyl diphosphate + 4 Isopentenyl diphosphate => all-trans-Heptaprenyl diphosphate + 4 Diphosphate | cytosol | 2.5.1.30 | - | -
isopentenyl-diphosphateNAD(P)+ oxidoreductase | 1-hydroxy-2-methyl-2-(E)-butenyl 4-diphosphate + proton + Nicotinamide adenine dinucleotide phosphate - reduced => Water + Isopentenyl diphosphate + Nicotinamide adenine dinucleotide phosphate | cytosol | 1.17.1.2 | I14_RS00145 | -
solanesyl-diphosphate:4-hydroxybenzoate nonaprenyltransferase | 4-hydroxybenzoate + all-trans-Nonaprenyl diphosphate; solanesyl diphosphate <=> Nonaprenyl-4-hydroxybenzoate + Diphosphate | cytosol | - | I14_RS22680 | -

Genes: I14_RS07425, I14_RS00145, I14_RS00935, 885275.3.492.peg, I14_RS17920, I14_RS14040, I14_RS15045, I14_RS15050, I14_RS22680